AGORA2 Coprococcus nov ERR2230098: Pyrimidine synthesis
Organism: Coprococcus nov ERR2230098
12 reactions and 19 genes.

reaction | equation | compartment | EC | gene rule | PMID
CBPS: Carbamoyl-Phosphate Synthase (Glutamine-Hydrolysing) | 2 ATP + L-glutamine + H2O + Bicarbonate => 2 ADP + Carbamoyl phosphate + L-glutamate + 2 H+ + phosphate | cytosol | 6.3.5.5 | ERR2230098.contigs.RAST.CDS.1710 and (ERR2230098.contigs.RAST.CDS.1709 or ERR2230098.contigs.RAST.CDS.1278) | -
ASPCT: aspartate carbamoyltransferase | L-aspartate + Carbamoyl phosphate => N-Carbamoyl-L-aspartate + H+ + phosphate | cytosol | 2.1.3.2 | ERR2230098.contigs.RAST.CDS.1346 or ERR2230098.contigs.RAST.CDS.1345 | -
DHORTS: Dihydroorotase | (S)-dihydroorotate + H2O <=> N-Carbamoyl-L-aspartate + H+ | cytosol | 3.5.2.3 | ERR2230098.contigs.RAST.CDS.1812 | -
CTPS2: CTP Synthase (Glutamine) | ATP + L-glutamine + H2O + UTP => ADP + CTP + L-glutamate + 2 H+ + phosphate | cytosol | 6.3.4.2 | ERR2230098.contigs.RAST.CDS.2438 | -
DHORD2: dihydoorotic acid dehydrogenase (quinone8) | (S)-dihydroorotate + Ubiquinone-8 => Orotate + Ubiquinol-8 | cytosol | 1.3.5.2 | ERR2230098.contigs.RAST.CDS.1568 and ERR2230098.contigs.RAST.CDS.1567 | -
OROTPT: Orotidine-5-phosphate pyrophosphate phosphoribosyltransferase | Orotate + 5-Phospho-alpha-D-ribose 1-diphosphate => Orotidine 5-phosphate + Diphosphate | cytosol | 2.4.2.10 | ERR2230098.contigs.RAST.CDS.1583 | -
OMPDC: Orotidine-5-Phosphate Decarboxylase | H+ + Orotidine 5-phosphate => CO2 + UMP | cytosol | 4.1.1.23 | ERR2230098.contigs.RAST.CDS.1566 | -
DHORD5: dihydroorotic acid (menaquinone-8) | (S)-dihydroorotate + Menaquinone 8 => Menaquinol 8 + Orotate | cytosol | 1.3.5.2 | ERR2230098.contigs.RAST.CDS.1568 and ERR2230098.contigs.RAST.CDS.1567 | -
URIK1: Uridine Kinase (ATP:Uridine) | ATP + Uridine => ADP + H+ + UMP | cytosol | 2.7.1.213, 2.7.1.48 | ERR2230098.contigs.RAST.CDS.3160 | -
URIK2: uridine kinase (GTP:Uridine) | GTP + Uridine => GDP + H+ + UMP | cytosol | 2.7.1.48 | ERR2230098.contigs.RAST.CDS.3160 | -
URIK3: uridine kinase (ITP:Uridine) | ITP(3-) + Uridine => H+ + IDP(3-) + UMP | cytosol | 2.7.1.48 | ERR2230098.contigs.RAST.CDS.3160 | -
YUMPS: yUMP synthetase | alpha-D-Ribose 5-phosphate + uracil <=> H2O + Pseudouridine 5-phosphate | cytosol | 4.2.1.70 | ((ERR2230098.contigs.RAST.CDS.2002 or ERR2230098.contigs.RAST.CDS.2653) and ERR2230098.contigs.RAST.CDS.1387) or ((ERR2230098.contigs.RAST.CDS.3005 or ERR2230098.contigs.RAST.CDS.206) and ERR2230098.contigs.RAST.CDS.3071 and unknown genes and ERR2230098.contigs.RAST.CDS.3074) | -

Genes: ERR2230098.contigs.RAST.CDS.1346, ERR2230098.contigs.RAST.CDS.1345, ERR2230098.contigs.RAST.CDS.1710, ERR2230098.contigs.RAST.CDS.1709, ERR2230098.contigs.RAST.CDS.1278, ERR2230098.contigs.RAST.CDS.2438, ERR2230098.contigs.RAST.CDS.1568, ERR2230098.contigs.RAST.CDS.1567, ERR2230098.contigs.RAST.CDS.1812, ERR2230098.contigs.RAST.CDS.1566, ERR2230098.contigs.RAST.CDS.1583, ERR2230098.contigs.RAST.CDS.3160, ERR2230098.contigs.RAST.CDS.2002, ERR2230098.contigs.RAST.CDS.2653, ERR2230098.contigs.RAST.CDS.1387, ERR2230098.contigs.RAST.CDS.3005, ERR2230098.contigs.RAST.CDS.206, ERR2230098.contigs.RAST.CDS.3071, ERR2230098.contigs.RAST.CDS.3074